output_orthofinder_from_IAI1 (PaulineGHG/aucomana): UDP-N-acetylmuramoyl-pentapeptide biosynthesis III (meso-diaminopimelate containing)
Organism: an organism or community that the file does not name
6 reactions and 7 genes.

- 2 D-alanine + ATP -> H+ + D-alanyl-D-alanine + phosphate + ADP in the cytosol. D-alanine:D-alanine ligase, encoded by (c0110) or (c0487).
- UDP-N-acetyl-α-D-muramoyl-L-alanyl-γ-D-glutamyl-meso-2,6-diaminopimelate + ATP + D-alanyl-D-alanine -> H+ + UDP-N-acetyl-α-D-muramoyl-L-alanyl-γ-D-glutamyl-meso-2,6-diaminopimeloyl-D-alanyl-D-alanine + phosphate + ADP in the cytosol. UDP-N-acetylmuramoyl-L-alanyl-D-glutamyl-meso-2,6-diaminopimelate ligase, encoded by c0104.
- UDP-N-acetyl-α-D-muramoyl-L-alanyl-D-glutamate + ATP + meso-diaminopimelate -> UDP-N-acetyl-α-D-muramoyl-L-alanyl-γ-D-glutamyl-meso-2,6-diaminopimelate + phosphate + ADP + H+ in the cytosol. UDP-N-acetylmuramoyl-L-alanyl-D-glutamate:meso- diaminopimelate ligase, encoded by c0103.
- UDP-N-acetyl-α-D-glucosamine + phosphoenolpyruvate -> UDP-N-acetyl-α-D-glucosamine-enolpyruvate + phosphate in the cytosol. UDP-N-acetylglucosamine 1-carboxyvinyltransferase, encoded by c3947.
- H+ + NADPH + UDP-N-acetyl-α-D-glucosamine-enolpyruvate -> NADP+ + UDP-N-acetyl-α-D-muramate in the cytosol. UDP-N-acetylenolpyruvoylglucosamine reductase, FAD-binding, encoded by c4931.
- L-alanine + ATP + UDP-N-acetyl-α-D-muramate -> H+ + UDP-N-acetyl-α-D-muramoyl-L-alanine + phosphate + ADP in the cytosol. UDP-N-acetylmuramate:L-alanine ligase, encoded by c0109.

Genes: c0110, c0487, c0109, c0104, c0103, c3947, c4931